One subsystem of . (ModelSEED/MicrobiomeNotebooks), a genome-scale metabolic model of Bacteroides rodentium: 10 reactions and 6 genes.
The model file names no subsystems; reactions are grouped by the subsystem or pathway that their identifiers have in BiGG, VMH, KEGG or MetaCyc, so a group may be only a fragment of its pathway.

1. D-ribulose 5-phosphate formate-lyase (L-3,4-dihydroxybutan-2-one 4-phosphate-forming), EC 4.1.99.12
   D-Ribulose5-phosphate -> Formate + H+ + 3-4-dihydroxy-2-butanone4-phosphate  (cytosol)
   Genes: JCDIFE_01710 or JCDIFE_02280

2. 5-amino-6-(D-ribitylamino)uracil butanedionetransferase, EC 2.5.1.78
   4--1-D-Ribitylamino-5-aminouracil + 3-4-dihydroxy-2-butanone4-phosphate -> 2 H2O + Phosphate + H+ + 6-7-Dimethyl-8--1-D-ribityllumazine  (cytosol)
   Genes: JCDIFE_09615

3. 6,7-Dimethyl-8-(1-D-ribityl)lumazine:6,7-dimethyl-8-(1-D-ribityl)lumazine 2,3-butanediyltransferase, EC 2.5.1.9
   H+ + 2 6-7-Dimethyl-8--1-D-ribityllumazine -> Riboflavin + 4--1-D-Ribitylamino-5-aminouracil  (cytosol)
   Genes: JCDIFE_17060

4. ATP:riboflavin 5'-phosphotransferase, EC 2.7.1.26
   ATP + Riboflavin <-> ADP + FMN + H+  (cytosol)
   Genes: JCDIFE_02920

5. ATP:FMN adenylyltransferase, EC 2.7.7.2
   ATP + FMN -> PPi + FAD  (cytosol)
   Genes: JCDIFE_02920

6. GTP 7,8-8,9-dihydrolase (diphosphate-forming), EC 3.5.4.25
   3 H2O + GTP -> PPi + Formate + 3 H+ + 2,5-Diamino-6-(5'-phosphoribosylamino)-4-pyrimidineone  (cytosol)
   Genes: JCDIFE_01710 or JCDIFE_02280

7. 2,5-Diamino-6-hydroxy-4-(5-phosphoribosylamino)-pyrimidine 2-aminohydrolase, EC 3.5.4.26
   H2O + H+ + 2,5-Diamino-6-(5'-phosphoribosylamino)-4-pyrimidineone -> NH3 + 5-Amino-6--5-phosphoribosylaminouracil  (cytosol)
   Genes: JCDIFE_01845

8. 5-amino-6-(5-phosphoribitylamino)uracil:NADP+ 1'-oxidoreductase, EC 1.1.1.193
   NADP + 5-Amino-6--5-phosphoribitylaminouracil <-> NADPH + H+ + 5-Amino-6--5-phosphoribosylaminouracil  (cytosol)
   Genes: JCDIFE_01845

9. 2,5-diamino-6-ribitylamino-4(3H)-pyrimidinone 5'-phosphate deaminase, EC 3.5.4.-
   H2O + H+ + 2,5-diamino-6-ribitylamino-4(3H)-pyrimidinone 5'-phosphate -> NH3 + 5-Amino-6--5-phosphoribitylaminouracil  (cytosol)
   Genes: JCDIFE_01845

10. pyrimidine phosphatase, EC 3.1.3.-, 3.1.3.104
   H2O + 5-Amino-6--5-phosphoribitylaminouracil -> Phosphate + 4--1-D-Ribitylamino-5-aminouracil  (cytosol)

Subsystem: Riboflavin metabolism